CA1 (SystemsBioinformatics/pub-data): Other Amino Acid Metabolism
Organism: Pseudomonas putida KT2440
3 reactions and 6 genes.
The model file names no subsystems; reactions are grouped by the subsystem or pathway that their identifiers have in BiGG, VMH, KEGG or MetaCyc, so a group may be only a fragment of its pathway.

- NAD+ + Choline => H+ + NADH + Betaine aldehyde in the cytosol. Choline dehydrogenase (EC 1.1.1.1), encoded by PP_0056 or PP_2049 or PP_5064. BioCyc: META:RXN-6021
MetaNetX (MNX) Equation: MNXR1151
KEGG Reaction: R08557
RHEA: 33051;33052;33053;33054
UniPathway Reaction: UCR08557;UER00587
- H2O + O2 + D-Alanine => Hydrogen peroxide + Ammonium + Pyruvate in the cytosol. D amino acid oxidase (EC 1.4.3.3), encoded by PP_0612. MetaNetX (MNX) Equation: MNXR82146
- L-Alanine + Reduced glutathione => Cys-Gly + 5 L Glutamyl L alanine in the cytosol. G glutamyltransferase (EC 2.3.2.2), encoded by PP_3535 or PP_4659. MetaNetX (MNX) Equation: MNXR83076